Cardiolipin Biosynthesis CL(10:0/14:0/i-15:0/i-24:0) (PW179397)

Organism: Homo sapiens
Category: Metabolic

Description
Cardiolipin (CL) is an important component of the inner mitochondrial membrane where it constitutes about 20% of the total lipid composition. It is essential for the optimal function of numerous enzymes that are involved in mitochondrial energy metabolism (Wikipedia). Cardiolipin biosynthesis occurs mainly in the mitochondria, but there also exists an alternative synthesis route for CDP-diacylglycerol that takes place in the endoplasmic reticulum. This second route may supplement this pathway. All membrane-localized enzymes are coloured dark green in the image. First, dihydroxyacetone phosphate (or glycerone phosphate) from glycolysis is used by the cytosolic enzyme glycerol-3-phosphate dehydrogenase [NAD(+)] to synthesize sn-glycerol 3-phosphate. Second, the mitochondrial outer membrane enzyme glycerol-3-phosphate acyltransferase esterifies an acyl-group to the sn-1 position of sn-glycerol 3-phosphate to form 1-acyl-sn-glycerol 3-phosphate (lysophosphatidic acid or LPA). Third, the enzyme 1-acyl-sn-glycerol-3-phosphate acyltransferase converts LPA into phosphatidic acid (PA or 1,2-diacyl-sn-glycerol 3-phosphate) by esterifying an acyl-group to the sn-2 position of the glycerol backbone. PA is then transferred to the inner mitochondrial membrane to continue cardiolipin synthesis. Fourth, magnesium-dependent phosphatidate cytidylyltransferase catalyzes the conversion of PA into CDP-diacylglycerol. Fifth, CDP-diacylglycerol--glycerol-3-phosphate 3-phosphatidyltransferase synthesizes phosphatidylglycerophosphate (PGP). Sixth, phosphatidylglycerophosphatase and protein-tyrosine phosphatase dephosphorylates PGP to form phosphatidylglycerol (PG). Last, cardiolipin synthase catalyzes the synthesis of cardiolipin by transferring a phosphatidyl group from a second CDP-diacylglycerol to PG. It requires a divalent metal cation cofactor.

Reactions among these elements
1. Dihydroxyacetone phosphate + NADH => Glycerol 3-phosphate + NAD; catalyst: Glycerol-3-phosphate dehydrogenase [NAD(+)], cytoplasmic (GPD1)
2. Decanoyl-CoA + Glycerol 3-phosphate => Coenzyme A + LysoPA(10:0/0:0); catalyst: Glycerol-3-phosphate acyltransferase (GPAM), glycerol-3-phosphate acyltransferase
3. LysoPA(10:0/0:0) + Tetradecanoyl-CoA  => Coenzyme A + PA(10:0/14:0); catalyst: 1-Acyl-sn-glycerol-3-phosphate acyltransferase epsilon

Proteins
Glycerol-3-phosphate dehydrogenase [NAD(+)], cytoplasmic (GPD1, P21695); 1-Acyl-sn-glycerol-3-phosphate acyltransferase epsilon (AGPAT5, Q9NUQ2); Phosphatidate cytidylyltransferase 2 (CDS2, O95674); CDP-diacylglycerol--glycerol-3-phosphate 3-phosphatidyltransferase, mitochondrial (PGS1, Q32NB8); Phosphatidylglycerophosphatase and protein-tyrosine phosphatase 1 (PTPMT1, Q8WUK0); Cardiolipin synthase (CRLS1, Q9UJA2); Glycerol-3-phosphate acyltransferase

Genes in the diagram
GPAM

Metabolites
CDP-DG(10:0/14:0); CDP-DG(i-15:0/i-24:0); Coenzyme A; Cytidine monophosphate; Cytidine triphosphate; Decanoyl-CoA; Dihydroxyacetone phosphate; Glycerol 3-phosphate; Hydrogen Ion; LysoPA(10:0/0:0); NAD; NADH; PA(10:0/14:0); PG(16:0/16:0); PGP(10:0/14:0); Phosphate; Pyrophosphate; Tetradecanoyl-CoA ; Water

References
PMID 16678169, PMID 21173190, PMID 22409430, PMID 18238778